Glycolate, glyoxylate interconversions in Photorhabdus laumondii subsp. laumondii TTO1
Subsystem of Photorhabdus_luminescens_subsp._laumondii_TTO1_SEED_model (yw595/SEED), a genome-scale metabolic model of Photorhabdus laumondii subsp. laumondii TTO1. It holds 5 reactions and 3 genes.

reaction | equation | compartment | EC | gene rule | PMID
rxn01011: D-Glycerate:NADP+ 2-oxidoreductase | NAD + Glycerate <=> NADH + H+ + Hydroxypyruvate | cytosol | 1.1.1.26 | peg.1971 | -
rxn01013: D-Glycerate:NADP+ 2-oxidoreductase | NADP + Glycerate <=> NADPH + H+ + Hydroxypyruvate | cytosol | 1.1.1.79 | peg.1971 | -
rxn00980: 2-Phosphoglycolate phosphohydrolase | H2O + 2-Phosphoglycolate => Phosphate + H+ + Glycolate | cytosol | 3.1.3.18 | (peg.2066) or (peg.79) | -
rxn00512: Glycolate:NAD+ oxidoreductase | NAD + Glycolate <=> NADH + Glyoxalate + H+ | cytosol | 1.1.1.26 | peg.1971 | -
rxn00324: Glycolate:NADP+ oxidoreductase | NADP + Glycolate <=> NADPH + Glyoxalate + H+ | cytosol | 1.1.1.79 | peg.1971 | -